Carbapenem biosynthesis - Streptococcus agalactiae 09mas018883
KEGG pathway sagm00332
Organism: Streptococcus agalactiae 09mas018883 (Prokaryotes > Bacteria > Bacilli > Streptococcus)
Derived from the reference map by orthology, which does not show that the pathway is active here.
Class: Metabolism > Biosynthesis of other secondary metabolites

Reactions
L-Glutamate => L-Glutamyl 5-phosphate. ATP + L-Glutamate <=> ADP + L-Glutamyl 5-phosphate (R00239, EC 2.7.2.11). Catalysed by glutamate 5-kinase: BSA_3590.
L-Glutamyl 5-phosphate => L-Glutamate 5-semialdehyde. L-Glutamate 5-semialdehyde + Orthophosphate + NADP+ <=> L-Glutamyl 5-phosphate + NADPH + H+ (R03313, EC 1.2.1.41). Catalysed by glutamate-5-semialdehyde dehydrogenase: BSA_3600.
